Sulfur metabolism - Yersinia pestis Antiqua (biovar Antiqua)
KEGG pathway ypa00920
Organism: Yersinia pestis Antiqua (biovar Antiqua) (Prokaryotes > Bacteria > Enterobacteria > Yersinia)
Projected from a reference pathway through KEGG orthologs, so not all of it need apply to this organism.
Class: Metabolism > Energy metabolism

[Assimilatory sulfate reduction, sulfate => H2S (module M00176, complete in this genome)]
(1) Sulfate <=> Adenylyl sulfate. ATP + Sulfate <=> Diphosphate + Adenylyl sulfate (R00529, EC 2.7.7.4). Catalysed by sulfate adenylyltransferase subunit 1: YPA_2778; sulfate adenylyltransferase subunit 2: YPA_2777.
(2) Adenylyl sulfate => 3'-Phosphoadenylyl sulfate. ATP + Adenylyl sulfate <=> ADP + 3'-Phosphoadenylyl sulfate (R00509, EC 2.7.1.25). Catalysed by adenylylsulfate kinase: YPA_2779.
(3) 3'-Phosphoadenylyl sulfate => Sulfite. Thioredoxin + 3'-Phosphoadenylyl sulfate <=> Thioredoxin disulfide + Sulfite + Adenosine 3',5'-bisphosphate (R02021, EC 1.8.4.8). Catalysed by phosphoadenosine phosphosulfate reductase: YPA_2868.
(4) Sulfite <=> Hydrogen sulfide. Hydrogen sulfide + 3 NADP+ + 3 H2O <=> Sulfite + 3 NADPH + 3 H+ (R00858, EC 1.8.1.2). Catalysed by sulfite reductase (NADPH) flavoprotein alpha-component: YPA_2870; sulfite reductase (NADPH) hemoprotein beta-component: YPA_2869.

[Cysteine biosynthesis, serine => cysteine (module M00021, complete in this genome)]
(1) L-Serine => O-Acetyl-L-serine. L-Serine + Acetyl-CoA <=> O-Acetyl-L-serine + CoA (R00586, EC 2.3.1.30). Catalysed by serine O-acetyltransferase: YPA_3473.
(2) O-Acetyl-L-serine + Hydrogen sulfide => L-Cysteine. O-Acetyl-L-serine + Hydrogen sulfide <=> L-Cysteine + Acetate (R00897, EC 2.5.1.47). Catalysed by cysteine synthase: YPA_2182, YPA_4106.

[Further reactions]
  3'-Phosphoadenylyl sulfate => Adenylyl sulfate. 3'-Phosphoadenylyl sulfate + H2O <=> Adenylyl sulfate + Orthophosphate (R00508, EC 3.1.3.7). Catalysed by 3'(2'), 5'-bisphosphate nucleotidase: YPA_0079.
  O-Succinyl-L-homoserine + Hydrogen sulfide => Succinate + L-Homocysteine. O-Succinyl-L-homoserine + Hydrogen sulfide <=> L-Homocysteine + Succinate (R01288, EC 2.5.1.48). Catalysed by cystathionine gamma-synthase: YPA_0263.
  Dimethyl sulfoxide => Dimethyl sulfide. Dimethyl sulfide + Menaquinone + H2O <=> Dimethyl sulfoxide + Menaquinol (R09501, EC 1.8.5.3). Catalysed by anaerobic dimethyl sulfoxide reductase subunit A: YPA_2154, YPA_2819; anaerobic dimethyl sulfoxide reductase subunit B: YPA_2155, YPA_2820; anaerobic dimethyl sulfoxide reductase subunit C: YPA_2156, YPA_2821.
  Thiosulfate => Sulfite. Thiosulfate + Cyanide ion <=> Sulfite + Thiocyanate (R01931, EC 2.8.1.1). Catalysed by thiosulfate/3-mercaptopyruvate sulfurtransferase: YPA_0906; thiosulfate sulfurtransferase: YPA_3347.
  L-Homoserine => O-Succinyl-L-homoserine. Succinyl-CoA + L-Homoserine <=> CoA + O-Succinyl-L-homoserine (R01777, EC 2.3.1.46). Catalysed by homoserine O-succinyltransferase/O-acetyltransferase: YPA_0015.
  Taurine => Sulfite. Taurine + 2-Oxoglutarate + Oxygen <=> Sulfite + Aminoacetaldehyde + Succinate + CO2 (R05320, EC 1.14.11.17). Catalysed by taurine dioxygenase: YPA_3287.
  Alkanesulfonate => Sulfite. Alkanesulfonate + Reduced FMN + Oxygen <=> Aldehyde + FMN + Sulfite + H2O (R07210, EC 1.14.14.5). Catalysed by FMN reductase: YPA_3636; alkanesulfonate monooxygenase: YPA_3638.
  Methanesulfonic acid => Sulfite. Methanesulfonic acid + Reduced FMN + Oxygen <=> FMN + Sulfite + H2O + Formaldehyde (R10206, EC 1.14.14.34, 1.14.14.5). Catalysed by FMN reductase: YPA_3636; alkanesulfonate monooxygenase: YPA_3638.

[Other genes on the map]
  YPA_2204: thiosulfate-binding protein [K02048]
  YPA_3462: exported sulfate-binding protein [K23163]
  YPA_2203: sulfate transport system permease protein CysT [K02046]
  YPA_2202: sulfate transport system permease protein CysW [K02047]
  YPA_2201: sulfate transport ATP-binding protein [K02045; EC 7.3.2.3]
  YPA_3290: putative taurine-binding periplasmic protein precursor [K15551]
  YPA_3288: putative taurine transport system permease protein [K15552]
  YPA_3289: putative taurine transport ATP-binding protein [K10831; EC 7.6.2.7]
  YPA_3637: putative aliphatic sulfonates binding protein [K15553]
  YPA_3639: putative aliphatic sulfonates transport permease protein [K15554]
  YPA_3640: putative aliphatic sulfonates transport ATP-binding protein [K15555; EC 7.6.2.14]

[Modules complete in this genome]
  Cysteine biosynthesis, serine => cysteine (M00021)
  Assimilatory sulfate reduction, sulfate => H2S (M00176)
